One subsystem of Path2Models BMID000000142477, a genome-scale metabolic model of Sulfolobus islandicus (strain REY15A): 7 reactions and 7 genes.
The model assigns no subsystems; reactions are grouped by the KEGG pathway of their KEGG reaction, so a group may be only a fragment of its pathway. Arrows are two-way because the pipeline did not curate directions.

1. Phenylacetate:CoA ligase, EC 6.2.1.-, 6.2.1.30
   diphosphate(3-) + AMP + phenylacetyl-CoA(4-) <-> CoA + ATP + phenylacetate  (intracellular)
   Genes: SIRE_RS13020

2. 2-phenylacetamide amidohydrolase, EC 3.5.1.4
   H(+) + H2O + 2-phenylacetamide <-> H(+) + NH4(+) + phenylacetate  (intracellular)
   Genes: SIRE_RS01750

3. L-phenylalanine:NAD+ oxidoreductase (deaminating), EC 1.4.1.20, 1.4.1.9
   H2O + NAD(+) + L-phenylalanine <-> H(+) + NADH(2-) + NH4(+) + keto-phenylpyruvate  (intracellular)
   Genes: SIRE_RS06010 or hisC or SIRE_RS07875

4. (S)-3-hydroxyacyl-CoA:NAD+ oxidoreductase, EC 1.1.1.157, 1.1.1.35
   H(+) + NADH(2-) + 3-oxoadipyl-CoA(5-) <-> 3-hydroxyadipyl-CoA + NAD(+)  (intracellular)
   Genes: SIRE_RS11400 or SIRE_RS11820

5. L-Phenylalanine:oxygen oxidoreductase (deaminating), EC 1.4.3.2
   H2O + dioxygen + L-phenylalanine <-> NH4(+) + keto-phenylpyruvate + hydrogen peroxide  (intracellular)
   Genes: SIRE_RS06010 or hisC or SIRE_RS07875

6. L-Phenylalanine:2-oxoglutarate aminotransferase, EC 2.6.1.1, 2.6.1.24, 2.6.1.42, 2.6.1.5, 2.6.1.57, 2.6.1.58, 2.6.1.60, 2.6.1.7, 2.6.1.9
   2-oxoglutarate + L-phenylalanine <-> keto-phenylpyruvate + L-glutamate  (intracellular)
   Genes: hisC or SIRE_RS07875 or SIRE_RS06010

7. L-phenylalanine:pyruvate aminotransferase, EC 2.6.1.58
   pyruvate + L-phenylalanine <-> keto-phenylpyruvate + L-alanine zwitterion  (intracellular)
   Genes: SIRE_RS06010 or hisC or SIRE_RS07875

Genes: SIRE_RS13020, hisC, SIRE_RS07875, SIRE_RS06010, SIRE_RS01750, SIRE_RS11400, SIRE_RS11820

Subsystem: Phenylalanine metabolism